487215.4 (emmamglass/Bacterial_Pathogens_GENRE_Database): Cysteine and methionine metabolism
Organism: Streptococcus pyogenes Alab49
17 reactions and 20 genes.
The model file names no subsystems; reactions are grouped by the subsystem or pathway that their identifiers have in BiGG, VMH, KEGG or MetaCyc, so a group may be only a fragment of its pathway.
Gene identifiers with a prefix, such as spy:SPy_1151, appear to be sequence matches in KEGG and can belong to other species.

reaction | equation | compartment | EC | gene rule | PMID
rxn02228_c: 3-Mercaptolactate:NAD+ oxidoreductase | 3-Mercaptolactate + NAD <-> Mercaptopyruvate + NADH + H+ | cytosol | 1.1.1.27 | spy:SPy_1151 | -
rxn02229_c: 3-Mercaptopyruvate:cyanide sulfurtransferase | Sulfite + Mercaptopyruvate <-> Pyruvate + H2S2O3 | cytosol | 2.8.1.2 | frx:F7310_00590 | -
rxn01735_c: L-Cystine L-Cysteine-Lyase (Deaminating) | L-Cystine + H2O <-> Thiocysteine + NH3 + Pyruvate | cytosol | 4.4.1.1, 4.4.1.8 | fia:NA23_01565 or spi:MGAS10750_Spy0152 | -
rxn32249_c: 2-keto-4-methylthiobutyrate transamination | 4-methylthio 2-oxobutyrate + L-Glutamate <-> L-Methionine + 2-Oxoglutarate | cytosol | 2.6.1.5, 2.6.1.57 | mdv:C5Q96_00430 | -
rxn06077_c: L-methionine:oxidized-thioredoxin S-oxidoreductase | H2O + L-Methionine + trdox <-> L-Methionine S-oxide + trdrd | cytosol | 1.8.4.13, 1.8.4.14 | spf:SpyM50747 | -
rxn28979_c: Methionine Adenosyltransferase | H2O + ATP + L-Methionine -> Phosphate + PPi + S-Adenosyl-L-methionine + H+ | cytosol | 2.5.1.6 | spm:spyM18_1372 or spy:SPy_0538 | -
rxn35283_c: DNA (cytosine-5-)-methyltransferase | DNA cytosine + S-Adenosyl-L-methionine <-> DNA 5-methylcytosine + S-Adenosyl-homocysteine + H+ | cytosol | 2.1.1.37 | mani:DP067_03585 or rch:RUM_11950 or ank:AnaeK_3948 | -
rxn00143_c: S-Adenosyl-L-homocysteine homocysteinylribohydrolase | H2O + S-Adenosyl-homocysteine <-> S-Ribosylhomocysteine + Adenine | cytosol | 3.2.2.9 | spy:SPy_0447 | -
rxn30734_c: 5'-methylthioadenosine nucleosidase | 5-Methylthioadenosine + H2O <-> 5-Methylthio-D-ribose + Adenine | cytosol | 3.2.2.16, 3.2.2.9 | spy:SPy_0447 | -
rxn14169_c: S-(5-deoxy-D-ribos-5-yl)-L-homocysteine homocysteine-lyase[(4S)-4,5-dihydroxypentan-2,3-dione-forming] | S-Ribosylhomocysteine -> N-(3-Oxododecanoyl)homoserine lactone + Homocysteine | cytosol | 4.4.1.21 | spy:SPy_1642 | -
rxn35345_c: 5-Methyltetrahydrofolate:L-homocysteine S-methyltransferase | 5-Methyltetrahydrofolate + Homocysteine <-> L-Methionine + Tetrahydrofolate | cytosol | 2.1.1.13 | daa:AKL17_2636 | -
rxn27109_c: Serine Acetyltransferase | L-Serine + Acetyl-CoA <-> O-Acetyl-L-serine + CoA | cytosol | 2.3.1.30 | spm:spyM18_2012 or mpl:Mpal_1220 | -
rxn32343_c: Cysteine Synthase | H2S + O-Acetyl-L-serine -> Acetate + L-Cysteine | cytosol | 2.5.1.47, 2.5.1.65 | spg:SpyM3_1363 | -
rxn33352_c: L-Cysteine Hydrogen-Sulfide-Lyase (Deaminating; Pyruvate-Forming) | L-Cysteine + H2O -> H2S + NH3 + Pyruvate + H+ | cytosol | 4.1.99.1, 4.4.1.1, 4.4.1.28 | fia:NA23_01565 or spi:MGAS10750_Spy0152 | -
rxn35281_c: O-Acetyl-L-Homoserine:Hydrogen Sulfide S-(3-Amino-3-Carboxypropyl)Transferase | O-Acetyl-L-homoserine + H2S -> Acetate + Homocysteine | cytosol | 2.5.1.49, 4.2.99.10 | mbry:B1812_01580 | -
rxn30634_c: Beta-cystathionase | (2R)-2-azaniumyl-4-{[(2R)-2-azaniumyl-2-carboxylatoethyl]sulfanyl}butanoate + H2O -> Homocysteine + NH3 + Pyruvate | cytosol | 4.4.1.8 | fia:NA23_01565 or spi:MGAS10750_Spy0152 | -
rxn00426_c: L-Serine hydro-lyase (deaminating) | L-Serine <-> Dehydroalanine + H2O | cytosol | 4.3.1.17 | spm:spyM18_2225 or spm:spyM18_2224 | -

Genes: spy:SPy_1151, frx:F7310_00590, mdv:C5Q96_00430, spm:spyM18_2012, mpl:Mpal_1220, spf:SpyM50747, spm:spyM18_1372, spy:SPy_0538, fia:NA23_01565, spi:MGAS10750_Spy0152, mani:DP067_03585, rch:RUM_11950, ank:AnaeK_3948, mbry:B1812_01580, spm:spyM18_2225, spm:spyM18_2224, spg:SpyM3_1363, daa:AKL17_2636, spy:SPy_0447, spy:SPy_1642